One subsystem of . (ModelSEED/MicrobiomeNotebooks), a genome-scale metabolic model of Anaerobutyricum hallii DSM 3353: 6 reactions and 6 genes.
The model file names no subsystems; reactions are grouped by the subsystem or pathway that their identifiers have in BiGG, VMH, KEGG or MetaCyc, so a group may be only a fragment of its pathway.

- Glucose-1-phosphate + TTP => PPi + dTDPglucose in the cytosol. dTTP:alpha-D-glucose-1-phosphate thymidylyltransferase (EC 2.7.7.24), encoded by MPKEFC_01140 or MPKEFC_09235.
- dTDPglucose => H2O + dTDP-4-oxo-6-deoxy-D-glucose in the cytosol. dTDPglucose 4,6-hydro-lyase (EC 4.2.1.46), encoded by MPKEFC_09240.
- dTDP-4-oxo-6-deoxy-D-glucose <=> dTDP-4-oxo-L-rhamnose in the cytosol. dTDP-4-dehydro-6-deoxy-D-glucose 3,5-epimerase (EC 5.1.3.13), encoded by MPKEFC_09250.
- NADP + dTDP-rhamnose <=> NADPH + H+ + dTDP-4-oxo-L-rhamnose in the cytosol. dTDP-6-deoxy-L-mannose:NADP+ 4-oxidoreductase (EC 1.1.1.133), encoded by MPKEFC_09245.
- ATP + D-Glucose <=> ADP + H+ + D-glucose-6-phosphate in the cytosol. ATP:D-glucose 6-phosphotransferase (EC 2.7.1.1, 2.7.1.2), encoded by MPKEFC_05105.
- D-glucose-6-phosphate => Inositol 3-phosphate in the cytosol. 1D-myo-inositol-3-phosphate lyase (isomerizing) (EC 5.5.1.4), no gene assigned.

Genes: MPKEFC_09250, MPKEFC_09240, MPKEFC_01140, MPKEFC_09235, MPKEFC_05105, MPKEFC_09245

Subsystem: Streptomycin biosynthesis